One subsystem of blankName (saracardoso/Metabolic_Models), a genome-scale metabolic model of Homo sapiens: 10 reactions and 3 genes.

1. 3- (4-Hydroxyphenyl-)Lactate Formation
   4-hydroxyphenylpyruvate + H+ + NADH -> NAD+ + 4-hydroxyphenyllactate  (mitochondria)
   Evidence: PMID 11583838, 12232327 Closed in the default model.

2. 4-Hydroxycinnamate Formation
   4-hydroxyphenyllactate -> H2O + 4-coumarate  (mitochondria)
   Evidence: PMID 11583838, 12232327 Closed in the default model.

3. P-Coumaroyl Coenzyme A Formation, EC 6.2.1.12
   ATP + CoA + 4-coumarate -> AMP + PPi + 4-coumaroyl-CoA  (mitochondria)
   Evidence: PMID 11583838, 12232327 Closed in the default model.

4. 4-Hydroxybenzoyl Coenzyme A Formation
   CoA + H2O + NAD+ + 4-coumaroyl-CoA -> acetyl-CoA + H+ + NADH + 4-hydroxybenzoyl-CoA  (mitochondria)
   Evidence: PMID 11583838, 12232327 Closed in the default model.

5. 4-Hydroxybenzoate Formation
   H2O + 4-hydroxybenzoyl-CoA -> 4-hydroxybenzoate + CoA + H+  (mitochondria)
   Evidence: PMID 11583838, 12232327 Closed in the default model.

6. Hydroxylation of 3-Decaprenyl-4-Hydroxybenzoate (NADH)
   3-decaprenyl-4-hydroxybenzoate + H+ + NADH + O2 -> 3,4-dihydroxy-5-all-trans-decaprenylbenzoate + H2O + NAD+  (mitochondria)
   Evidence: PMID 11051212

7. Ubiquinone Biosynthesis Monooxgenase Coq6
   2-methoxy-6-(all-trans-decaprenyl)phenol + O2 -> H2O + 2-Decaprenyl-6-Methoxy-1,4-Benzoquinone  (mitochondria)
   Genes: COQ6
   Evidence: PMID 11051212, 1965190, 7380842 Closed in the default model.

8. Ubiquinone Biosynthesis Methyltransferase Coq5
   SAM + 2-Decaprenyl-6-Methoxy-1,4-Benzoquinone -> H+ + SAH + 2-Decaprenyl-6-Methoxy-3-Methyl-1,4-Benzoquinone  (mitochondria)
   Evidence: PMID 10777520, 1965190, 7380842 Closed in the default model.

9. Ubiquinone Biosynthesis Coq7, EC 3.1.1.1
   H+ + NADPH + O2 + 2-Decaprenyl-6-Methoxy-3-Methyl-1,4-Benzoquinone -> H2O + NADP+ + 2-Decaprenyl-5-Hydroxy-6-Methoxy-3-Methyl-1,4-Benzoquinone  (mitochondria)
   Genes: COQ7
   Evidence: PMID 11051212, 1965190, 7380842 Closed in the default model.

10. Methyltransferase Coq3
   SAM + 2-Decaprenyl-5-Hydroxy-6-Methoxy-3-Methyl-1,4-Benzoquinone -> H+ + SAH + ubiquinone  (mitochondria)
   Genes: COQ3
   Evidence: PMID 10777520, 11051212, 1965190, 7380842 Closed in the default model.

Genes: COQ3, COQ6, COQ7

Subsystem: Ubiquinone synthesis